946235.3 (emmamglass/ProbioticsAndWomensHealth): Drug metabolism - other enzymes
Organism: Oceanobacillus massiliensis str. N'diop
8 reactions and 16 genes.
The model file names no subsystems; reactions are grouped by the subsystem or pathway that their identifiers have in BiGG, VMH, KEGG or MetaCyc, so a group may be only a fragment of its pathway.
The model names genes by KEGG entries, such as vne:CFK40_03050. These are probably homologs, not this organism's own genes.

1. ATP:5-fluorodeoxyuridine 5'-phosphotransferase (rxn11761_c), EC 2.7.1.21
   Floxuridine + ATP <-> 5-Fluorodeoxyuridine monophosphate + ADP + H+  (cytosol)
   Genes: vne:CFK40_03050 or ble:BleG1_3736

2. 5'-deoxy-5-fluorocytidine aminohydrolase (rxn11749_c), EC 3.5.4.5
   5'-Deoxy-5-fluorocytidine + H2O + H+ <-> Doxifluridine + NH3  (cytosol)
   Genes: sagp:V193_04415 or vir:X953_11070

3. ATP:5-fluorouridine 5'-phosphotransferase (rxn11760_c), EC 2.7.1.48
   5-Fluorouridine + ATP <-> 5-Fluorouridine monophosphate + ADP + H+  (cytosol)
   Genes: vir:X953_09430 or rst:ATY39_12375 or gtn:GTNG_1303 or psyo:PB01_11270

4. 6-Methylthiopurine 5'-Monophosphate Ribonucleotide:Diphosphate Phospho-D-Ribosyltransferase (rxn11766_c), EC 2.4.2.8
   6-Methylmercaptopurine + PRPP <-> 6-Methylthioinosine-5'-monophosphate + PPi + H+  (cytosol)
   Genes: oih:OB0078

5. 6-Thioinosine 5'-Monophosphate:Diphosphate Phospho-D-Ribosyltransferase (rxn11765_c), EC 2.4.2.8
   Mercaptopurine + PRPP <-> 6-Thioinosine 5'-monophosphate + PPi + H+  (cytosol)
   Genes: oih:OB0078

6. 6-thioinosine 5'-monophosphate:NAD+ oxidoreductase (rxn11768_c), EC 1.1.1.205
   6-Thioinosine 5'-monophosphate + H2O + NAD <-> 6-Thioxanthine 5'-monophosphate + NADH + H+  (cytosol)
   Genes: oih:OB0010 or fsu:Fisuc_2452 or msub:BK009_04005 or atm:ANT_08520

7. 6-Thioxanthine 5'-Monophosphate:L-Glutamine Amido-Ligase (Amp-Forming) (rxn11772_c), EC 6.3.5.2
   H2O + ATP + L-Glutamine + 6-Thioxanthine 5'-monophosphate <-> 6-Thioguanosine monophosphate + PPi + AMP + L-Glutamate + 3 H+  (cytosol)
   Genes: oih:OB0716 or lsz:JCM16776_0247 or lpp:lpp2859

8. 6-Thioguanosine Monophosphate:Diphosphate Phospho-D-Ribosyltransferase (rxn11773_c), EC 2.4.2.8
   Thioguanine + PRPP <-> PPi + H+ + 6-Thioguanosine monophosphate  (cytosol)
   Genes: oih:OB0078